One subsystem of Generated by homology with MetaCyc database (JunGeng/Microbiota-D3), a genome-scale metabolic model of Streptococcus gordonii str. Challis substr. CH1: 3 reactions and 3 genes.

reaction | equation | compartment | EC | gene rule | PMID
undecaprenyl-phosphate N-acetylglucosaminyl 1-phosphate transferase;UDP-N-acetylglucosaminemdashundecaprenyl-phosphate N-acetylglucosaminephosphotransferase | di-trans,octa-cis-undecaprenyl phosphate + UDP-N-acetyl-alpha-D-glucosamine -> N-acetyl-alpha-D-glucosaminyldiphospho-ditrans,octacis-undecaprenol + UMP | system | 2.7.8.33 | WP_008809635.1 | -
D-alanine carrier protein:PG D-alanyltransferase | D-Ala-DltC + L-1-PHOSPHATIDYL-GLYCEROL -> 1-Phosphatidyl-2-O-D-Ala-Glycerol + ACP | system | - | WP_011999606.1 | -
D-alanine--[D-alanyl carrier protein] ligase;D-alanine--[D-alanine carrier protein] ligase | ATP + D-alanine + ACP -> AMP + D-Ala-DltC + diphosphate | system | 6.2.1.54 | WP_041789448.1 | -

Subsystem: poly(ribitol phosphate) wall teichoic acid biosynthesis II (S. aureus)